AGORA2 Streptococcus mutans SM1: Ascorbate and aldarate metabolism
Organism: Streptococcus mutans SM1
3 reactions and 4 genes.

1. L-ascorbate 6-phosphate lactonase (ASCBPL), EC 3.1.1.-
   L-ascorbate-6-phosphate + H2O => 3-keto-L-gulonate-6-phosphate + H+  (cytosol)
   Genes: SMU98_RS08725

2. galactarate dehydratase (GALCTD), EC 4.2.1.42
   D-Galactarate => 5-Dehydro-4-deoxy-D-glucarate + H2O  (cytosol)
   Genes: WP_002276128.1 or SMU98_RS03375

3. L-Gulono-1,4-lactone lactonohydrolase (LGCN14LACH)
   L-gulono-1,4-lactone + H2O <=> L-gulonate + H+  (cytosol)
   Genes: WP_002306572.1